Xylan Metabolism in an organism or community that the file does not name
Subsystem of ST32122_grampos_2022gapclosed (jeremymchacon/comets_protocols), a genome-scale metabolic model of an organism or community that the file does not name. It holds 6 reactions and 3 genes.
The model file names no subsystems; reactions are grouped by the subsystem or pathway that their identifiers have in BiGG, VMH, KEGG or MetaCyc, so a group may be only a fragment of its pathway.

1. Alpha-glucuronidase, de-branching xylan
   H2O + Xylan (4 backbone units, 1 glcur side chain) <=> D-Glucuronate + Xylotetraose  (cytosol)

2. Exo-xylosidase
   3 H2O + Xylotetraose <=> 4 D-Xylose  (cytosol)
   Genes: G_ST2767713003 or ST2767720689

3. Exo-xylosidase
   2 H2O + Xylotriose <=> 3 D-Xylose  (cytosol)
   Genes: G_ST2767713003 or ST2767720689

4. Exo-xylosidase
   H2O + Xylobiose <=> 2 D-Xylose  (cytosol)
   Genes: G_ST2767713003 or ST2767720689

5. Xylanase (endo-acting) (extracellular)
   H2O + Xylan (12 backbone units, 3 glcur side chain) => Xylan (4 backbone units, 1 glcur side chain) + Xylan (8 backbone units, 2 glcur side chain)  (extracellular space)
   Genes: ST2767716619

6. Xylanase (endo-acting) (extracellular)
   H2O + Xylan (8 backbone units, 2 glcur side chain) => 2 Xylan (4 backbone units, 1 glcur side chain)  (extracellular space)
   Genes: ST2767716619